MAG9 (Sahak212/metabolic_models): L-asparagine biosynthesis III (tRNA-dependent)
Organism: an organism or community that the file does not name
5 reactions and 7 genes.

1. L-Glutamine amidohydrolase, EC 6.3.5.5, 2.7.2.9
   H2O + L-Glutamine → NH3 + L-Glutamate  (cytosol)
   Genes: contig_201_pilon_pilon_524757_527957 and contig_201_pilon_pilon_523621_524664 and contig_201_pilon_pilon_285994_286671

2. D-Glutamine amidohydrolase, EC 3.5.1.38, 3.5.1.2
   H2O + D-Glutamine → NH3 + D-Glutamate  (cytosol)
   Genes: contig_201_pilon_pilon_285994_286671

3. L-Aspartate:tRNA(Asp) ligase (AMP-forming), EC 6.1.1.23, 6.1.1.12
   ATP + L-Aspartate + tRNA(Asp) ⇌ PPi + H+ + AMP + L-Aspartyl-tRNA(Asp)  (cytosol)
   Genes: contig_201_pilon_pilon_472429_474201

4. L-Aspartate:tRNAAsn ligase (AMP-forming), EC 6.1.1.23
   ATP + L-Aspartate + tRNA(Asn) → PPi + H+ + AMP + Asp-tRNA(Asn)  (cytosol)
   Genes: contig_201_pilon_pilon_472432_474207

5. asparaginyl-tRNA synthase (glutamine-hydrolysing), EC 6.3.5.6
   2 H2O + ATP + L-Glutamine + Asp-tRNA(Asn) → Phosphate + 2 H+ + ADP + L-Glutamate + L-Asparagine + tRNA(Asn)  (cytosol)
   Genes: contig_201_pilon_pilon_313825_315291 and contig_201_pilon_pilon_315341_316762